Cardiolipin Biosynthesis CL(a-15:0/i-15:0/16:0/17:0) (SMP0563733)

Organism: Bos taurus
Category: Metabolite Pathway / Metabolic
Propagated by homology from SMP0399956

Summary
Cardiolipin (CL) is an important component of the inner mitochondrial membrane where it constitutes about 20% of the total lipid composition. It is essential for the optimal function of numerous enzymes that are involved in mitochondrial energy metabolism (Wikipedia). Cardiolipin biosynthesis occurs mainly in the mitochondria, but there also exists an alternative synthesis route for CDP-diacylglycerol that takes place in the endoplasmic reticulum. This second route may supplement this pathway. All membrane-localized enzymes are coloured dark green in the image. First, dihydroxyacetone phosphate (or glycerone phosphate) from glycolysis is used by the cytosolic enzyme glycerol-3-phosphate dehydrogenase [NAD(+)] to synthesize sn-glycerol 3-phosphate. Second, the mitochondrial outer membrane enzyme glycerol-3-phosphate acyltransferase esterifies an acyl-group to the sn-1 position of sn-glycerol 3-phosphate to form 1-acyl-sn-glycerol 3-phosphate (lysophosphatidic acid or LPA). Third, the enzyme 1-acyl-sn-glycerol-3-phosphate acyltransferase converts LPA into phosphatidic acid (PA or 1,2-diacyl-sn-glycerol 3-phosphate) by esterifying an acyl-group to the sn-2 position of the glycerol backbone. PA is then transferred to the inner mitochondrial membrane to continue cardiolipin synthesis. Fourth, magnesium-dependent phosphatidate cytidylyltransferase catalyzes the conversion of PA into CDP-diacylglycerol. Fifth, CDP-diacylglycerol--glycerol-3-phosphate 3-phosphatidyltransferase synthesizes phosphatidylglycerophosphate (PGP). Sixth, phosphatidylglycerophosphatase and protein-tyrosine phosphatase dephosphorylates PGP to form phosphatidylglycerol (PG). Last, cardiolipin synthase catalyzes the synthesis of cardiolipin by transferring a phosphatidyl group from a second CDP-diacylglycerol to PG. It requires a divalent metal cation cofactor.

Reactions among these elements
1. Dihydroxyacetone phosphate + NADH => Glycerol 3-phosphate + NAD; catalysed by Glycerol-3-phosphate dehydrogenase [NAD(+)], cytoplasmic (GPD1)

Proteins
Glycerol-3-phosphate dehydrogenase [NAD(+)], cytoplasmic (GPD1, Q5EA88); Glycerol-3-phosphate dehydrogenase [NAD(+)], cytoplasmic (GPD1, Q2HJE6); Phosphatidate cytidylyltransferase 2 (CDS2, A0JNC1); CDP-diacylglycerol--glycerol-3-phosphate 3-phosphatidyltransferase, mitochondrial (PGS1, Q2KJ28); Glycerol-3-phosphate acyltransferase; 1-Acyl-sn-glycerol-3-phosphate acyltransferase epsilon; Phosphatidylglycerophosphatase and protein-tyrosine phosphatase 1; Cardiolipin synthase

Genes in the diagram
GPAM, AGPAT4, PTPMT1, CRLS1

Metabolites
Anteisopentadecanoyl-CoA; CDP-DG(a-15:0/i-15:0); Coenzyme A; Cytidine monophosphate; Cytidine triphosphate; Dihydroxyacetone phosphate; Glycerol 3-phosphate; Hydrogen Ion; Isopentadecanoyl-CoA; NAD; NADH; PG(16:0/16:0); Phosphate; Pyrophosphate; Water

References
PMID 16305752, PMID 16276094, PMID 19393038